Membrane Metabolism in an organism or community that the file does not name
Subsystem of pan_model (felipeg210303/GEMcompare), a genome-scale metabolic model of an organism or community that the file does not name. It holds 13 reactions and 70 genes.

reaction | equation | compartment | EC | gene rule | PMID
Formate dehydrogenase | Formate + NAD+ → CO2 + NADH | cytosol | 1.2.1.2 | ((x (1640)) and (x (2047) or x (3029) or x (3238) or x (4599) or x (6118) or x (8409) or x (14104) or x (18957))) or ((x (1640)) and (x (2047) or x (3238) or x (4599) or x (8409) or x (14104) or x (18957))) or ((x (1640)) and (x (2014) or x (3499) or x (5192) or x (5911) or x (20179))) | -
Heme A synthase | H2O + Heme O → 4 H+ + Heme A C49H55FeN4O6 | cytosol | 1.3 | x (821) | -
L lactate dehydrogenase  2 Hydroxybutanoic acid | 2 Hydroxybutyrate + NAD+ ⇌ 2-Oxobutanoate + H+ + NADH | cytosol | 1.1.1.27 | x (558) or x (2025) | -
L-lactate dehydrogenase | L-Lactate + NAD+ ⇌ H+ + NADH + Pyruvate | cytosol | 1.1.1.27 | x (558) or x (2025) | -
Flavin reductase | H+ + NADPH + Riboflavin → NADP+ + Reduced riboflavin | cytosol | 1.5.1.30, 1.5.1.41 | (x (52) or x (313) or x (8024)) or (x (52) or x (313) or x (8024)) or (x (596)) | -
FMN reductase  NADPH dependent | FMN + H+ + NADPH → Flavin mononucleotide reduced + NADP+ | cytosol | - | x (52) or x (313) or x (8024) | -
Thioredoxin reductase (NADPH) | H+ + NADPH + Oxidized thioredoxin → NADP+ + Reduced thioredoxin | cytosol | 1.6.4.5, 1.8.1.9 | (x (282) or x (14575)) or (x (263) or x (958) or x (11218)) or (x (263) or x (958) or x (11218)) | -
Fatty-acid--CoA ligase | Arachidic acid + ATP + CoA → AMP + Arachidyl coenzyme A + Diphosphate | cytosol | - | (x (1159)) or (x (1159) or x (1304) or x (2934) or x (7739) or x (8212)) or (x (1304)) or (x (1159) or x (19778)) or (x (1159)) or (x (2315) or x (2934) or x (3128) or x (5673) or x (8212) or x (10348)) or (x (1159) or x (1304) or x (2315) or x (2934) or x (7739) or x (8212) or x (19778)) or (x (1159) or x (1304) or x (2315) or x (2934) or x (3128) or x (7739) or x (8212) or x (19778)) | -
Menaquinol oxidase  71 protons | 2 H+ [cytosol] + Menaquinol 7 [cytosol] + 0.5 O2 [cytosol] → H2O [cytosol] + Menaquinone 7 [cytosol] + 2 hydrogen used in oxidative phosphoryllation reactions [extracellular space] | several | - | ((x (2483) or x (2528) or x (8974) or x (9417) or x (12084)) and (x (1611))) or ((x (2483) or x (2528) or x (8974) or x (9417) or x (12084)) and (x (2010) or x (14061))) | -
NADH dehydrogenase  Menaquinone 7  no proton | H+ + Menaquinone 7 + NADH → Menaquinol 7 + NAD+ | cytosol | - | (x (264)) or (x (535) or x (2900) or x (6988)) or (x (535) or x (2900) or x (6988)) | -
Nitrate reductase | 2 H+ [cytosol] + Menaquinol 7 [cytosol] + Nitrate [cytosol] → H2O [cytosol] + Menaquinone 7 [cytosol] + Nitrite [cytosol] + 2 hydrogen used in oxidative phosphoryllation reactions [extracellular space] | several | - | ((x (1681) or x (2211) or x (8571) or x (12186)) and (x (3029) or x (6118))) or ((x (2874) or x (8199)) and (x (2855) or x (13822)) and (x (2838))) | -
Cytochrome c reductase  menaquinol 7 3 protons | 2 Ferricytochrome c [cytosol] + H+ [cytosol] + Menaquinol 7 [cytosol] → 2 Ferrocytochrome c [cytosol] + Menaquinone 7 [cytosol] + 3 hydrogen used in oxidative phosphoryllation reactions [extracellular space] | several | - | (x (2416) or x (9413)) and (x (2357)) and (x (831)) | -
Cytochrome c oxidase  He   2 | 2 Ferrocytochrome c [cytosol] + 6 H+ [cytosol] + 0.5 O2 [cytosol] → 2 Ferricytochrome c [cytosol] + H2O [cytosol] + 4 hydrogen used in oxidative phosphoryllation reactions [extracellular space] | several | 1.9.3.1 | (x (567)) and (x (428) or x (1222) or x (14013)) and (x (830) or x (2260) or x (19720)) and (x (1526)) | -

Genes: x, 2483, 2528, 8974, 9417, 12084, 1611, 2010, 14061, 1681, 2211, 8571, 12186, 3029, 6118, 2874, 8199, 2855, 13822, 2838, 1640, 2047, 3238, 4599, 8409, 14104, 18957, 2014, 3499, 5192, 5911, 20179, 821, 567, 428, 1222, 14013, 830, 2260, 19720, 1526, 558, 2025, 52, 313, 8024, 596, 282, 14575, 263, 958, 11218, 264, 535, 2900, 6988, 2416, 9413, 2357, 831, 1159, 1304, 2934, 7739, 8212, 19778, 2315, 3128, 5673, 10348